Organism: Saccharomyces cerevisiae S288C
Source: YMDB

Proteins:
Probable 1-acyl-sn-glycerol-3-phosphate acyltransferase (SLC1, YDL052C, P33333); Glycerol-3-phosphate O-acyltransferase 1 (GPT1, YBL011W, P32784); Glycerol-3-phosphate O-acyltransferase 2 (GPT2, YKR067W, P36148); Lysophospholipid acyltransferase (ALE1, YOR175C, Q08548); CDP-diacylglycerol--glycerol-3-phosphate 3-phosphatidyltransferase (PGS1, YCL004W, P25578); Phosphatidate cytidylyltransferase (CDS1, YBR029C, P38221); Cardiolipin synthase (CRD1, YDL142C, Q07560); Lipase 5 (TGL5, YOR081C, Q12043); Lipase 4 (TGL4, YKR089C, P36165); Phosphatidylglycerophosphatase GEP4, mitochondrial (GEP4, YHR100C, P38812); Taz1p (N1NWI7); Cld1p (N1P9W4); Mitochondrial distribution and morphology protein 35 (MDM35, YKL053C-A, O60200); Mitochondrial distribution and morphology protein 10 (MDM10, YAL010C, P18409); Maintenance of mitochondrial morphology protein 1 (MMM1, YLL006W, P41800); Mitochondrial distribution and morphology protein 34 (MDM34, YGL219C, P53083); Phosphatidate cytidylyltransferase, mitochondrial (TAM41, YGR046W, P53230); Protein UPS1, mitochondrial (UPS1, YLR193C, Q05776); Lysophosphatidic acid:oleoyl-CoA acyltransferase 1 (LOA1, YPR139C, Q06508); Mitochondrial distribution and morphology protein 12 (MDM12, YOL009C, Q92328)

Metabolites:
Coenzyme A; Glycerol 3-phosphate; Pyrophosphate; LPA(16:0/0:0); Cytidine triphosphate; Palmityl-CoA; Dihydroxyacetone phosphate; Cytidine monophosphate; NADPH; NADP; hexadec-2-enoyl-CoA; palmitoyl-CoA; hydron; water; phosphate; PA(16:0/16:1(9Z)); CL(14:1(9Z)/15:0/18:1(9Z)/23:1(9Z)); 1-MLCL(0:0/16:0/16:0/16:0); 2-MLCL(16:0/16:0/16:0/0:0); CDP-DG(14:1(9Z)/15:0); CDP-DG(18:1(9Z)/23:1(9Z)); PA(14:1(9Z)/15:0); PGP(16:0/16:0); PG(16:0/16:0); Glycerone phosphate

Reactions of these enzymes among the pathway's metabolites:
1. PA(14:1(9Z)/15:0) + Hydrogen Ion + Cytidine triphosphate => Pyrophosphate + CDP-DG(14:1(9Z)/15:0); enzyme: Phosphatidate cytidylyltransferase (CDS1), Phosphatidate cytidylyltransferase, mitochondrial (TAM41)
2. CDP-DG(14:1(9Z)/15:0) + Glycerol 3-phosphate => PGP(16:0/16:0) + Hydrogen Ion + Cytidine monophosphate; enzyme: CDP-diacylglycerol--glycerol-3-phosphate 3-phosphatidyltransferase (PGS1)
3. PGP(16:0/16:0) + water => phosphate + PG(16:0/16:0); enzyme: Phosphatidylglycerophosphatase GEP4, mitochondrial (GEP4)
4. PG(16:0/16:0) + CDP-DG(18:1(9Z)/23:1(9Z)) => Cytidine monophosphate + Hydrogen Ion + CL(14:1(9Z)/15:0/18:1(9Z)/23:1(9Z)); enzyme: Cardiolipin synthase (CRD1)
5. CL(14:1(9Z)/15:0/18:1(9Z)/23:1(9Z)) => 1-MLCL(0:0/16:0/16:0/16:0); enzyme: Cld1p (N1P9W4)
6. 2-MLCL(16:0/16:0/16:0/0:0) => CL(14:1(9Z)/15:0/18:1(9Z)/23:1(9Z)); enzyme: Taz1p (N1NWI7)

Pathway: Cardiolipin Biosynthesis CL(14:1(9Z)/15:0/18:1(9Z)/23:1(9Z)) (PW010803)